One subsystem of AGORA2 Escherichia coli KTE154, a genome-scale metabolic model of Escherichia coli KTE154, version 2.01: 6 reactions and 11 genes.

- NAD+ + All-trans-Retinol ⇌ H+ + NADH + All-trans-Retinal in the cytosol. Retinol Dehydrogenase (All-Trans) (EC 1.1.1.1, 1.1.1.105), encoded by A317_RS20955 or A317_RS10055 or A317_RS19545 or A317_RS12225 or A317_RS15140 or WP_001058802.1 or A317_RS08480.
- H2O + NAD+ + All-trans-Retinal → 2 H+ + NADH + all-trans-retinoate in the cytosol. Retinal Dehydrogenase (EC 1.2.1.36), encoded by A317_RS20480.
- All-trans-Retinol ⇌ 11-cis-retinol in the cytosol. Retinol Isomerase (11-Cis) (EC 5.2.1.7), encoded by WP_001216325.1.
- Palmitoyl-CoA (n-C16:0CoA) + 11-cis-retinol ⇌ 11-Cis-Retinyl-Palmitate + CoA in the cytosol. Long-Chain-Alcohol O-Fatty-Acyltransferase (EC 2.3.1.75, 2.3.1.76, 2.3.1.135), encoded by A317_RS01605 or WP_000086722.1.
- Acyl coenzyme A + All-trans-Retinol ⇌ Retinyl Ester + CoA + H+ in the cytosol. Acyl-CoA:retinol O-acyltransferase, encoded by WP_000086722.1 or A317_RS01605.
- 9-cis-Retinal + H2O + NAD+ ⇌ 9-cis-retinoate + 2 H+ + NADH in the cytosol. retinal:NAD+ oxidoreductase, encoded by A317_RS20480.

Genes: A317_RS01605, WP_000086722.1, A317_RS20480, A317_RS20955, A317_RS10055, A317_RS19545, A317_RS12225, A317_RS15140, WP_001058802.1, A317_RS08480, WP_001216325.1

Subsystem: Vitamin A metabolism